Psychrobacter_sp__S18_bc14__testmultiplegenomes_RAST_fbamodel_SEED_model (TheMEMOLab/SalmonMicrobialGenomeAtlas_SMGA): Reactions with no subsystem (part 2 of 3)
Organism: Psychrobacter sp.
301 reactions and 277 genes.

112. anteisoheptadecanoyl-CDPdiacylglycerol:sn-glycerol-3-phosphate 3-phosphatidyltransferase (rxn10260_c0), EC 2.7.8.5
   Glycerol-3-phosphate + CDP-1,2-dianteisoheptadecanoylglycerol <=> CMP + Dianteisoheptadecanoylphosphatidylglycerophosphate  (cytosol_0)
   Genes: Psychrobacter_sp._S18_bc14__testmultiplegenomes.RAST.CDS.2675

113. anteisoheptadecanoyl-Phosphatidylglycerophosphate phosphohydrolase (rxn10266_c0), EC 3.1.3.27
   H2O + Dianteisoheptadecanoylphosphatidylglycerophosphate => Phosphate + H+ + Dianteisoheptadecanoylphosphatidylglycerol  (cytosol_0)
   Genes: Psychrobacter_sp._S18_bc14__testmultiplegenomes.RAST.CDS.2186

114. isoheptadecanoyl-CDPdiacylglycerol:sn-glycerol-3-phosphate 3-phosphatidyltransferase (rxn10259_c0), EC 2.7.8.5
   Glycerol-3-phosphate + CDP-1,2-diisoheptadecanoylglycerol <=> CMP + Diisoheptadecanoylphosphatidylglycerophosphate  (cytosol_0)
   Genes: Psychrobacter_sp._S18_bc14__testmultiplegenomes.RAST.CDS.2675

115. isoheptadecanoyl-Phosphatidylglycerophosphate phosphohydrolase (rxn10265_c0), EC 3.1.3.27
   H2O + Diisoheptadecanoylphosphatidylglycerophosphate => Phosphate + H+ + Diisoheptadecanoylphosphatidylglycerol  (cytosol_0)
   Genes: Psychrobacter_sp._S18_bc14__testmultiplegenomes.RAST.CDS.2186

116. glycerol-3-phosphate acyltransferase (C16:0) (rxn08549_c0), EC 2.3.1.15
   2 H+ + Glycerol-3-phosphate + Palmitoyl-ACP => ACP + 1-hexadecanoyl-sn-glycerol 3-phosphate  (cytosol_0)
   Genes: Psychrobacter_sp._S18_bc14__testmultiplegenomes.RAST.CDS.2569 or Psychrobacter_sp._S18_bc14__testmultiplegenomes.RAST.CDS.3158

117. Lysophospholipase L1 (2-acylglycerophosphotidate, n-C16:1) (periplasm) (rxn08800_c0), EC 3.1.1.5
   H2O + 1-hexadec-9-enoyl-sn-glycerol 3-phosphate <=> 2 H+ + Glycerol-3-phosphate + hexadecenoate  (cytosol_0)
   Genes: Psychrobacter_sp._S18_bc14__testmultiplegenomes.RAST.CDS.1351 or Psychrobacter_sp._S18_bc14__testmultiplegenomes.RAST.CDS.20

118. isotetradecanoyl-CDPdiacylglycerol:sn-glycerol-3-phosphate 3-phosphatidyltransferase (rxn10261_c0), EC 2.7.8.5
   Glycerol-3-phosphate + CDP-1,2-diisotetradecanoylglycerol <=> CMP + Diisotetradecanoylphosphatidylglycerophosphate  (cytosol_0)
   Genes: Psychrobacter_sp._S18_bc14__testmultiplegenomes.RAST.CDS.2675

119. isotetradecanoyl-Phosphatidylglycerophosphate phosphohydrolase (rxn10267_c0), EC 3.1.3.27
   H2O + Diisotetradecanoylphosphatidylglycerophosphate => Phosphate + H+ + Diisotetradecanoylphosphatidylglycerol  (cytosol_0)
   Genes: Psychrobacter_sp._S18_bc14__testmultiplegenomes.RAST.CDS.2186

120. Phosphatidylglycerol synthase (n-C12:0) (rxn09108_c0), EC 2.7.8.5
   Glycerol-3-phosphate + CDP-1,2-didodecanoylglycerol <=> CMP + Phosphatidylglycerophosphate didodecanoyl  (cytosol_0)
   Genes: Psychrobacter_sp._S18_bc14__testmultiplegenomes.RAST.CDS.2675

121. phosphatidylglycerol phosphate phosphatase (n-C14:0) (rxn09101_c0), EC 3.1.3.27
   H2O + Phosphatidylglycerophosphate didodecanoyl => Phosphate + H+ + Phosphatidylglycerol didodecanoyl  (cytosol_0)
   Genes: Psychrobacter_sp._S18_bc14__testmultiplegenomes.RAST.CDS.2186

122. Phosphatidylglycerol synthase (n-C16:1) (rxn09112_c0), EC 2.7.8.5
   Glycerol-3-phosphate + CDP-1,2-dihexadec-9-enoylglycerol <=> CMP + Phosphatidylglycerophosphate dihexadec-9-enoyl  (cytosol_0)
   Genes: Psychrobacter_sp._S18_bc14__testmultiplegenomes.RAST.CDS.2675

123. phosphatidylglycerol phosphate phosphatase (n-C16:1) (rxn09105_c0), EC 3.1.3.27
   H2O + Phosphatidylglycerophosphate dihexadec-9-enoyl => Phosphate + H+ + Phosphatidylglycerol dihexadec-9-enoyl  (cytosol_0)
   Genes: Psychrobacter_sp._S18_bc14__testmultiplegenomes.RAST.CDS.2186

124. Lysophospholipase L1 (2-acylglycerophosphoglycerol, n-C16:1) (periplasm) (rxn08814_c0), EC 3.1.1.5
   H2O + 1-Acyl-sn-glycero-3-phosphoglycerol hexadec-9-enoyl <=> H+ + Glycerophosphoglycerol + hexadecenoate  (cytosol_0)
   Genes: Psychrobacter_sp._S18_bc14__testmultiplegenomes.RAST.CDS.20 or Psychrobacter_sp._S18_bc14__testmultiplegenomes.RAST.CDS.1351

125. Glycerophosphodiester phosphodiesterase (Glycerophosphoglycerol) (rxn08669_c0), EC 3.1.4.46
   H2O + Glycerophosphoglycerol => H+ + Glycerol-3-phosphate + Glycerol  (cytosol_0)
   Genes: Psychrobacter_sp._S18_bc14__testmultiplegenomes.RAST.CDS.1205 or Psychrobacter_sp._S18_bc14__testmultiplegenomes.RAST.CDS.334 or Psychrobacter_sp._S18_bc14__testmultiplegenomes.RAST.CDS.1204 or Psychrobacter_sp._S18_bc14__testmultiplegenomes.RAST.CDS.1206

126. Lysophospholipase L2 (2-acylglycerophosphoglycerol, n-C12:0) (rxn08845_c0), EC 3.1.1.5
   H2O + 2-Acyl-sn-glycero-3-phosphoglycerol dodecanoyl <=> H+ + ddca + Glycerophosphoglycerol  (cytosol_0)
   Genes: Psychrobacter_sp._S18_bc14__testmultiplegenomes.RAST.CDS.1351 or Psychrobacter_sp._S18_bc14__testmultiplegenomes.RAST.CDS.20

127. Lysophospholipase L1 (2-acylglycerophosphoethanolamine, n-C12:0) (periplasm) (rxn08803_c0), EC 3.1.1.5
   H2O + 1-Acyl-sn-glycero-3-phosphoethanolamine dodecanoyl <=> H+ + Glycerophosphoethanolamine + ddca  (cytosol_0)
   Genes: Psychrobacter_sp._S18_bc14__testmultiplegenomes.RAST.CDS.20 or Psychrobacter_sp._S18_bc14__testmultiplegenomes.RAST.CDS.1351

128. Lysophospholipase L2 (2-acylglycerophosphoethanolamine, n-C18:1) (rxn08844_c0), EC 3.1.1.5
   H2O + 2-Acyl-sn-glycero-3-phosphoethanolamine octadec-11-enoyl <=> H+ + Glycerophosphoethanolamine + octadecenoate  (cytosol_0)
   Genes: Psychrobacter_sp._S18_bc14__testmultiplegenomes.RAST.CDS.1351 or Psychrobacter_sp._S18_bc14__testmultiplegenomes.RAST.CDS.20

129. Lysophospholipase L2 (2-acylglycerophosphoethanolamine, n-C18:0) (rxn08843_c0), EC 3.1.1.5
   H2O + 2-Acyl-sn-glycero-3-phosphoethanolamine (n-C18:0) <=> H+ + Glycerophosphoethanolamine + ocdca  (cytosol_0)
   Genes: Psychrobacter_sp._S18_bc14__testmultiplegenomes.RAST.CDS.20 or Psychrobacter_sp._S18_bc14__testmultiplegenomes.RAST.CDS.1351

130. Lysophospholipase L1 (2-acylglycerophosphoethanolamine, n-C14:0) (periplasm) (rxn08804_c0), EC 3.1.1.5
   H2O + 1-Acyl-sn-glycero-3-phosphoethanolamine tetradecanoyl <=> H+ + Glycerophosphoethanolamine + Myristic acid  (cytosol_0)
   Genes: Psychrobacter_sp._S18_bc14__testmultiplegenomes.RAST.CDS.20 or Psychrobacter_sp._S18_bc14__testmultiplegenomes.RAST.CDS.1351

131. Lysophospholipase L1 (2-acylglycerophosphoethanolamine, n-C16:0) (periplasm) (rxn08806_c0), EC 3.1.1.5
   H2O + 1-Acyl-sn-glycero-3-phosphoethanolamine hexadecanoyl <=> H+ + Palmitate + Glycerophosphoethanolamine  (cytosol_0)
   Genes: Psychrobacter_sp._S18_bc14__testmultiplegenomes.RAST.CDS.20 or Psychrobacter_sp._S18_bc14__testmultiplegenomes.RAST.CDS.1351

132. Lysophospholipase L1 (2-acylglycerophosphoglycerol, n-C16:0) (periplasm) (rxn08813_c0), EC 3.1.1.5
   H2O + 1-Acyl-sn-glycero-3-phosphoglycerol hexadecanoyl <=> H+ + Palmitate + Glycerophosphoglycerol  (cytosol_0)
   Genes: Psychrobacter_sp._S18_bc14__testmultiplegenomes.RAST.CDS.1351 or Psychrobacter_sp._S18_bc14__testmultiplegenomes.RAST.CDS.20

133. Lysophospholipase L1 (2-acylglycerophosphoglycerol, n-C18:0) (periplasm) (rxn08815_c0), EC 3.1.1.5
   H2O + 1-Acyl-sn-glycero-3-phosphoglycerol octadecanoyl <=> H+ + ocdca + Glycerophosphoglycerol  (cytosol_0)
   Genes: Psychrobacter_sp._S18_bc14__testmultiplegenomes.RAST.CDS.20 or Psychrobacter_sp._S18_bc14__testmultiplegenomes.RAST.CDS.1351

134. Phospholipase A1 (phosphatidate, n-C18:0) (periplasm) (rxn09128_c0), EC 3.1.1.32
   H2O + 1,2-dioctadecanoyl-sn-glycerol 3-phosphate <=> H+ + ocdca + 2-octadecanoyl-sn-glycerol 3-phosphate  (cytosol_0)
   Genes: Psychrobacter_sp._S18_bc14__testmultiplegenomes.RAST.CDS.2755

135. Lysophospholipase L2 (2-acylglycerophosphoglycerol, n-C18:0) (rxn08850_c0), EC 3.1.1.5
   H2O + 2-Acyl-sn-glycero-3-phosphoglycerol octadecanoyl <=> H+ + ocdca + Glycerophosphoglycerol  (cytosol_0)
   Genes: Psychrobacter_sp._S18_bc14__testmultiplegenomes.RAST.CDS.1351 or Psychrobacter_sp._S18_bc14__testmultiplegenomes.RAST.CDS.20

136. Lysophospholipase L1 (2-acylglycerophosphoglycerol, n-C14:1) (periplasm) (rxn08812_c0), EC 3.1.1.5
   H2O + 1-Acyl-sn-glycero-3-phosphoglycerol tetradec-7-enoyl <=> H+ + Glycerophosphoglycerol + tetradecenoate  (cytosol_0)
   Genes: Psychrobacter_sp._S18_bc14__testmultiplegenomes.RAST.CDS.1351 or Psychrobacter_sp._S18_bc14__testmultiplegenomes.RAST.CDS.20

137. Lysophospholipase L2 (2-acylglycerophosphoglycerol, n-C14:0) (rxn08846_c0), EC 3.1.1.5
   H2O + 2-Acyl-sn-glycero-3-phosphoglycerol tetradecanoyl <=> H+ + Glycerophosphoglycerol + Myristic acid  (cytosol_0)
   Genes: Psychrobacter_sp._S18_bc14__testmultiplegenomes.RAST.CDS.20 or Psychrobacter_sp._S18_bc14__testmultiplegenomes.RAST.CDS.1351

138. Lysophospholipase L2 (2-acylglycerophosphoglycerol, n-C18:1) (rxn08851_c0), EC 3.1.1.5
   H2O + 2-Acyl-sn-glycero-3-phosphoglycerol octadec-11-enoyl <=> H+ + Glycerophosphoglycerol + octadecenoate  (cytosol_0)
   Genes: Psychrobacter_sp._S18_bc14__testmultiplegenomes.RAST.CDS.20 or Psychrobacter_sp._S18_bc14__testmultiplegenomes.RAST.CDS.1351

139. Lysophospholipase L1 (2-acylglycerophosphoglycerol, n-C12:0) (periplasm) (rxn08810_c0), EC 3.1.1.5
   H2O + 1-Acyl-sn-glycero-3-phosphoglycerol dodecanoyl <=> H+ + ddca + Glycerophosphoglycerol  (cytosol_0)
   Genes: Psychrobacter_sp._S18_bc14__testmultiplegenomes.RAST.CDS.20 or Psychrobacter_sp._S18_bc14__testmultiplegenomes.RAST.CDS.1351

140. Lysophospholipase L1 (2-acylglycerophosphoglycerol, n-C14:0) (periplasm) (rxn08811_c0), EC 3.1.1.5
   H2O + 1-Acyl-sn-glycero-3-phosphoglycerol tetradecanoyl <=> H+ + Glycerophosphoglycerol + Myristic acid  (cytosol_0)
   Genes: Psychrobacter_sp._S18_bc14__testmultiplegenomes.RAST.CDS.1351 or Psychrobacter_sp._S18_bc14__testmultiplegenomes.RAST.CDS.20

141. Lysophospholipase L1 (2-acylglycerophosphoglycerol, n-C18:1) (periplasm) (rxn08816_c0), EC 3.1.1.5
   H2O + 1-Acyl-sn-glycero-3-phosphoglycerol octadec-11-enoyl <=> H+ + Glycerophosphoglycerol + octadecenoate  (cytosol_0)
   Genes: Psychrobacter_sp._S18_bc14__testmultiplegenomes.RAST.CDS.1351 or Psychrobacter_sp._S18_bc14__testmultiplegenomes.RAST.CDS.20

142. Lysophospholipase L2 (2-acylglycerophosphoglycerol, n-C16:1) (rxn08849_c0), EC 3.1.1.5
   H2O + 2-Acyl-sn-glycero-3-phosphoglycerol hexadec-9-enoyl <=> H+ + Glycerophosphoglycerol + hexadecenoate  (cytosol_0)
   Genes: Psychrobacter_sp._S18_bc14__testmultiplegenomes.RAST.CDS.20 or Psychrobacter_sp._S18_bc14__testmultiplegenomes.RAST.CDS.1351

143. fatty-acid--CoA ligase (hexadecenoate), peroxisomal (rxn09450_c0)
   ATP + CoA + hexadecenoate => PPi + AMP + Hexadecenoyl-CoA  (cytosol_0)
   Genes: Psychrobacter_sp._S18_bc14__testmultiplegenomes.RAST.CDS.768 or Psychrobacter_sp._S18_bc14__testmultiplegenomes.RAST.CDS.2620 or Psychrobacter_sp._S18_bc14__testmultiplegenomes.RAST.CDS.770 or Psychrobacter_sp._S18_bc14__testmultiplegenomes.RAST.CDS.767 or Psychrobacter_sp._S18_bc14__testmultiplegenomes.RAST.CDS.3395 or Psychrobacter_sp._S18_bc14__testmultiplegenomes.RAST.CDS.1857 or Psychrobacter_sp._S18_bc14__testmultiplegenomes.RAST.CDS.1858 or Psychrobacter_sp._S18_bc14__testmultiplegenomes.RAST.CDS.769

144. Lysophospholipase L2 (2-acylglycerophosphoethanolamine, n-C16:1) (rxn08842_c0), EC 3.1.1.5
   H2O + 2-Acyl-sn-glycero-3-phosphoethanolamine hexadec-9-enoyl <=> H+ + Glycerophosphoethanolamine + hexadecenoate  (cytosol_0)
   Genes: Psychrobacter_sp._S18_bc14__testmultiplegenomes.RAST.CDS.1351 or Psychrobacter_sp._S18_bc14__testmultiplegenomes.RAST.CDS.20

145. Lysophospholipase L1 (2-acylglycerophosphoethanolamine, n-C14:1) (periplasm) (rxn08805_c0), EC 3.1.1.5
   H2O + 1-Acyl-sn-glycero-3-phosphoethanolamine tetradec-7-enoyl <=> H+ + Glycerophosphoethanolamine + tetradecenoate  (cytosol_0)
   Genes: Psychrobacter_sp._S18_bc14__testmultiplegenomes.RAST.CDS.20 or Psychrobacter_sp._S18_bc14__testmultiplegenomes.RAST.CDS.1351

146. fatty-acid--CoA ligase (octadecenoate) (rxn09448_c0)
   ATP + CoA + octadecenoate => PPi + AMP + Octadecenoyl-CoA  (cytosol_0)
   Genes: Psychrobacter_sp._S18_bc14__testmultiplegenomes.RAST.CDS.768 or Psychrobacter_sp._S18_bc14__testmultiplegenomes.RAST.CDS.2620 or Psychrobacter_sp._S18_bc14__testmultiplegenomes.RAST.CDS.770 or Psychrobacter_sp._S18_bc14__testmultiplegenomes.RAST.CDS.767 or Psychrobacter_sp._S18_bc14__testmultiplegenomes.RAST.CDS.1857 or Psychrobacter_sp._S18_bc14__testmultiplegenomes.RAST.CDS.3395 or Psychrobacter_sp._S18_bc14__testmultiplegenomes.RAST.CDS.769 or Psychrobacter_sp._S18_bc14__testmultiplegenomes.RAST.CDS.1858

147. DNA replication (rxn13783_c0)
   => DNA replication  (cytosol_0)
   Genes: (Psychrobacter_sp._S18_bc14__testmultiplegenomes.RAST.CDS.176 or Psychrobacter_sp._S18_bc14__testmultiplegenomes.RAST.CDS.177 or Psychrobacter_sp._S18_bc14__testmultiplegenomes.RAST.CDS.175) or ((Psychrobacter_sp._S18_bc14__testmultiplegenomes.RAST.CDS.3229 or Psychrobacter_sp._S18_bc14__testmultiplegenomes.RAST.CDS.3230) and Psychrobacter_sp._S18_bc14__testmultiplegenomes.RAST.CDS.975 and Psychrobacter_sp._S18_bc14__testmultiplegenomes.RAST.CDS.1662 and Psychrobacter_sp._S18_bc14__testmultiplegenomes.RAST.CDS.1515 and (Psychrobacter_sp._S18_bc14__testmultiplegenomes.RAST.CDS.2330 or Psychrobacter_sp._S18_bc14__testmultiplegenomes.RAST.CDS.2329 or Psychrobacter_sp._S18_bc14__testmultiplegenomes.RAST.CDS.2331) and Psychrobacter_sp._S18_bc14__testmultiplegenomes.RAST.CDS.2326 and Psychrobacter_sp._S18_bc14__testmultiplegenomes.RAST.CDS.536 and (Psychrobacter_sp._S18_bc14__testmultiplegenomes.RAST.CDS.1598 or Psychrobacter_sp._S18_bc14__testmultiplegenomes.RAST.CDS.1597) and (Psychrobacter_sp._S18_bc14__testmultiplegenomes.RAST.CDS.2324 or Psychrobacter_sp._S18_bc14__testmultiplegenomes.RAST.CDS.2325) and Psychrobacter_sp._S18_bc14__testmultiplegenomes.RAST.CDS.2878 and Psychrobacter_sp._S18_bc14__testmultiplegenomes.RAST.CDS.3456 and Psychrobacter_sp._S18_bc14__testmultiplegenomes.RAST.CDS.3457 and Psychrobacter_sp._S18_bc14__testmultiplegenomes.RAST.CDS.1349 and Psychrobacter_sp._S18_bc14__testmultiplegenomes.RAST.CDS.734) or Psychrobacter_sp._S18_bc14__testmultiplegenomes.RAST.CDS.2405 or Psychrobacter_sp._S18_bc14__testmultiplegenomes.RAST.CDS.879

148. aminopeptidase (rxn12637_c0), EC 3.4.13.18
   H2O + gly-asp-L <=> Glycine + L-Aspartate  (cytosol_0)
   Genes: Psychrobacter_sp._S18_bc14__testmultiplegenomes.RAST.CDS.3016 or (Psychrobacter_sp._S18_bc14__testmultiplegenomes.RAST.CDS.385 or Psychrobacter_sp._S18_bc14__testmultiplegenomes.RAST.CDS.386) or Psychrobacter_sp._S18_bc14__testmultiplegenomes.RAST.CDS.2406

149. Gly-Phe aminopeptidase (rxn12846_c0), EC 3.4.11.2
   H2O + Gly-Phe <=> Glycine + L-Phenylalanine  (cytosol_0)
   Genes: Psychrobacter_sp._S18_bc14__testmultiplegenomes.RAST.CDS.3016 or (Psychrobacter_sp._S18_bc14__testmultiplegenomes.RAST.CDS.386 or Psychrobacter_sp._S18_bc14__testmultiplegenomes.RAST.CDS.385) or Psychrobacter_sp._S18_bc14__testmultiplegenomes.RAST.CDS.2406

150. aminopeptidase (rxn12641_c0), EC 3.4.13.18
   H2O + L-alanylglycine <=> Glycine + L-Alanine  (cytosol_0)
   Genes: Psychrobacter_sp._S18_bc14__testmultiplegenomes.RAST.CDS.3016 or (Psychrobacter_sp._S18_bc14__testmultiplegenomes.RAST.CDS.385 or Psychrobacter_sp._S18_bc14__testmultiplegenomes.RAST.CDS.386) or Psychrobacter_sp._S18_bc14__testmultiplegenomes.RAST.CDS.2406

151. Gly-Try aminopeptidase (rxn12847_c0), EC 3.4.11.2
   H2O + Gly-Tyr <=> Glycine + L-Tyrosine  (cytosol_0)
   Genes: Psychrobacter_sp._S18_bc14__testmultiplegenomes.RAST.CDS.3016 or (Psychrobacter_sp._S18_bc14__testmultiplegenomes.RAST.CDS.385 or Psychrobacter_sp._S18_bc14__testmultiplegenomes.RAST.CDS.386) or Psychrobacter_sp._S18_bc14__testmultiplegenomes.RAST.CDS.2406

152. aminopeptidase (rxn12646_c0), EC 3.4.13.18
   H2O + Gly-Gln <=> Glycine + L-Glutamine  (cytosol_0)
   Genes: Psychrobacter_sp._S18_bc14__testmultiplegenomes.RAST.CDS.3016 or (Psychrobacter_sp._S18_bc14__testmultiplegenomes.RAST.CDS.385 or Psychrobacter_sp._S18_bc14__testmultiplegenomes.RAST.CDS.386) or Psychrobacter_sp._S18_bc14__testmultiplegenomes.RAST.CDS.2406

153. Gly-Cys aminopeptidase (rxn12844_c0), EC 3.4.11.2
   H2O + Gly-Cys <=> Glycine + L-Cysteine  (cytosol_0)
   Genes: Psychrobacter_sp._S18_bc14__testmultiplegenomes.RAST.CDS.3016 or (Psychrobacter_sp._S18_bc14__testmultiplegenomes.RAST.CDS.385 or Psychrobacter_sp._S18_bc14__testmultiplegenomes.RAST.CDS.386) or Psychrobacter_sp._S18_bc14__testmultiplegenomes.RAST.CDS.2406

154. methionyl aminopeptidase (rxn12634_c0)
   H2O + gly-glu-L <=> L-Glutamate + Glycine  (cytosol_0)
   Genes: Psychrobacter_sp._S18_bc14__testmultiplegenomes.RAST.CDS.3016 or (Psychrobacter_sp._S18_bc14__testmultiplegenomes.RAST.CDS.385 or Psychrobacter_sp._S18_bc14__testmultiplegenomes.RAST.CDS.386) or Psychrobacter_sp._S18_bc14__testmultiplegenomes.RAST.CDS.2406

155. 10-Formyltetrahydrofolate:L-glutamate ligase (ADP-forming) (rxn01210_c0), EC 6.3.2.12, 6.3.2.17
   ATP + L-Glutamate + 10-Formyltetrahydrofolate => ADP + Phosphate + H+ + 10-Formyl-THF-L-glutamate  (cytosol_0)
   Genes: Psychrobacter_sp._S18_bc14__testmultiplegenomes.RAST.CDS.3091 and Psychrobacter_sp._S18_bc14__testmultiplegenomes.RAST.CDS.3091

156. methionyl aminopeptidase (rxn12640_c0)
   H2O + ala-L-glu-L <=> L-Glutamate + L-Alanine  (cytosol_0)
   Genes: Psychrobacter_sp._S18_bc14__testmultiplegenomes.RAST.CDS.3016 or (Psychrobacter_sp._S18_bc14__testmultiplegenomes.RAST.CDS.385 or Psychrobacter_sp._S18_bc14__testmultiplegenomes.RAST.CDS.386) or Psychrobacter_sp._S18_bc14__testmultiplegenomes.RAST.CDS.2406

157. gamma glutamyltranspeptidase family protein (rxn02792_c0), EC 2.3.2.2
   L-Glutamate + H+ + L-3-Cyanoalanine => H2O + CO2 + gamma-Glutamyl-3-aminopropiononitrile  (cytosol_0)
   Genes: Psychrobacter_sp._S18_bc14__testmultiplegenomes.RAST.CDS.733

158. methionyl aminopeptidase (rxn12644_c0)
   H2O + ala-L-Thr-L <=> L-Alanine + L-Threonine  (cytosol_0)
   Genes: Psychrobacter_sp._S18_bc14__testmultiplegenomes.RAST.CDS.3016 or (Psychrobacter_sp._S18_bc14__testmultiplegenomes.RAST.CDS.385 or Psychrobacter_sp._S18_bc14__testmultiplegenomes.RAST.CDS.386) or Psychrobacter_sp._S18_bc14__testmultiplegenomes.RAST.CDS.2406

159. aminopeptidase (rxn12639_c0), EC 3.4.13.18
   H2O + Ala-Gln <=> L-Alanine + L-Glutamine  (cytosol_0)
   Genes: Psychrobacter_sp._S18_bc14__testmultiplegenomes.RAST.CDS.3016 or (Psychrobacter_sp._S18_bc14__testmultiplegenomes.RAST.CDS.386 or Psychrobacter_sp._S18_bc14__testmultiplegenomes.RAST.CDS.385) or Psychrobacter_sp._S18_bc14__testmultiplegenomes.RAST.CDS.2406

160. aminopeptidase (rxn12633_c0), EC 3.4.13.18
   H2O + ala-L-asp-L <=> L-Alanine + L-Aspartate  (cytosol_0)
   Genes: Psychrobacter_sp._S18_bc14__testmultiplegenomes.RAST.CDS.3016 or (Psychrobacter_sp._S18_bc14__testmultiplegenomes.RAST.CDS.385 or Psychrobacter_sp._S18_bc14__testmultiplegenomes.RAST.CDS.386) or Psychrobacter_sp._S18_bc14__testmultiplegenomes.RAST.CDS.2406

161. aminopeptidase (rxn12642_c0), EC 3.4.13.18
   H2O + Ala-His <=> L-Alanine + L-Histidine  (cytosol_0)
   Genes: Psychrobacter_sp._S18_bc14__testmultiplegenomes.RAST.CDS.3016 or (Psychrobacter_sp._S18_bc14__testmultiplegenomes.RAST.CDS.385 or Psychrobacter_sp._S18_bc14__testmultiplegenomes.RAST.CDS.386) or Psychrobacter_sp._S18_bc14__testmultiplegenomes.RAST.CDS.2406

162. methionyl aminopeptidase (rxn12636_c0)
   H2O + H+ + met-L-ala-L <=> L-Alanine + L-Methionine  (cytosol_0)
   Genes: Psychrobacter_sp._S18_bc14__testmultiplegenomes.RAST.CDS.3016 or (Psychrobacter_sp._S18_bc14__testmultiplegenomes.RAST.CDS.386 or Psychrobacter_sp._S18_bc14__testmultiplegenomes.RAST.CDS.385) or Psychrobacter_sp._S18_bc14__testmultiplegenomes.RAST.CDS.2406

163. aminopeptidase (rxn12635_c0), EC 3.4.13.18
   H2O + Gly-Met <=> Glycine + L-Methionine  (cytosol_0)
   Genes: Psychrobacter_sp._S18_bc14__testmultiplegenomes.RAST.CDS.3016 or (Psychrobacter_sp._S18_bc14__testmultiplegenomes.RAST.CDS.385 or Psychrobacter_sp._S18_bc14__testmultiplegenomes.RAST.CDS.386) or Psychrobacter_sp._S18_bc14__testmultiplegenomes.RAST.CDS.2406

164. Gly-Leu aminopeptidase (rxn12845_c0), EC 3.4.11.2
   H2O + Gly-Leu <=> Glycine + L-Leucine  (cytosol_0)
   Genes: Psychrobacter_sp._S18_bc14__testmultiplegenomes.RAST.CDS.3016 or (Psychrobacter_sp._S18_bc14__testmultiplegenomes.RAST.CDS.386 or Psychrobacter_sp._S18_bc14__testmultiplegenomes.RAST.CDS.385) or Psychrobacter_sp._S18_bc14__testmultiplegenomes.RAST.CDS.2406

165. methionyl aminopeptidase (rxn12645_c0)
   H2O + gly-asn-L <=> Glycine + L-Asparagine  (cytosol_0)
   Genes: Psychrobacter_sp._S18_bc14__testmultiplegenomes.RAST.CDS.3016 or (Psychrobacter_sp._S18_bc14__testmultiplegenomes.RAST.CDS.386 or Psychrobacter_sp._S18_bc14__testmultiplegenomes.RAST.CDS.385) or Psychrobacter_sp._S18_bc14__testmultiplegenomes.RAST.CDS.2406

166. L phenylalanine tetrahydrobiopterin oxygen oxidoreductase4 hydroxylating (rxn04989_c0), EC 1.14.16.1
   O2 + L-Phenylalanine + Tetrahydrobiopterin => L-Tyrosine + 4a-Hydroxytetrahydrobiopterin  (cytosol_0)
   Genes: Psychrobacter_sp._S18_bc14__testmultiplegenomes.RAST.CDS.702 or Psychrobacter_sp._S18_bc14__testmultiplegenomes.RAST.CDS.703

167. 4a-hydroxytetrahydrobiopterin hydro-lyase (rxn03236_c0), EC 4.2.1.96
   4a-Hydroxytetrahydrobiopterin <=> H2O + Dihydrobiopterin  (cytosol_0)
   Genes: Psychrobacter_sp._S18_bc14__testmultiplegenomes.RAST.CDS.2562 or Psychrobacter_sp._S18_bc14__testmultiplegenomes.RAST.CDS.701

168. L-allo-threonine dehydrogenase (rxn08172_c0)
   NADP + L-Allothreonine <=> NADPH + H+ + L-2-Amino-acetoacetate  (cytosol_0)
   Genes: Psychrobacter_sp._S18_bc14__testmultiplegenomes.RAST.CDS.2009 or Psychrobacter_sp._S18_bc14__testmultiplegenomes.RAST.CDS.2010

169. P1 P5 bis5 adenosylpentaphosphate nucleotidohydrolase ATP forming (rxn08137_c0), EC 3.6.1.61
   H2O + Bis(5'-adenosyl) pentaphosphate <=> ATP + ADP  (cytosol_0)
   Genes: Psychrobacter_sp._S18_bc14__testmultiplegenomes.RAST.CDS.461 or Psychrobacter_sp._S18_bc14__testmultiplegenomes.RAST.CDS.460

170. Methyltransferase (rxn11944_c0), EC 2.1.1.-
   S-Adenosyl-L-methionine + Tetrahydropteroyltri-L-glutamate => S-Adenosyl-homocysteine + H+ + 5-Methyltetrahydropteroyltri-L-glutamate  (cytosol_0)
   Genes: Psychrobacter_sp._S18_bc14__testmultiplegenomes.RAST.CDS.2200

171. diacylglycerol kinase (n-C14:1) (rxn08296_c0), EC 2.7.1.107
   ATP + 1,2-Diacyl-sn-glycerol ditetradec-7-enoyl => ADP + 1,2-ditetradec-7-enoyl-sn-glycerol 3-phosphate  (cytosol_0)
   Genes: Psychrobacter_sp._S18_bc14__testmultiplegenomes.RAST.CDS.3374

172. CDP-diacylglycerol synthetase (n-C14:1) (rxn08308_c0), EC 2.7.7.41
   CTP + 1,2-ditetradec-7-enoyl-sn-glycerol 3-phosphate => PPi + H+ + CDP-1,2-ditetradec-7-enoylglycerol  (cytosol_0)
   Genes: Psychrobacter_sp._S18_bc14__testmultiplegenomes.RAST.CDS.1333

173. anteisoheptadecanoyl-Diacylglycerol kinase (rxn10254_c0), EC 2.7.1.107
   ATP + 1,2-Dianteisoheptadecanoyl-sn-glycerol <=> ADP + 1,2-dianteisoheptadecanoyl-sn-glycerol 3-phosphate  (cytosol_0)
   Genes: Psychrobacter_sp._S18_bc14__testmultiplegenomes.RAST.CDS.3374

174. anteisoheptadecanoyl-phosphatidate cytidylyltransferase (rxn10221_c0), EC 2.7.7.41
   CTP + 1,2-dianteisoheptadecanoyl-sn-glycerol 3-phosphate => PPi + H+ + CDP-1,2-dianteisoheptadecanoylglycerol  (cytosol_0)
   Genes: Psychrobacter_sp._S18_bc14__testmultiplegenomes.RAST.CDS.1333

175. 6-methyl-trans-oct-2-enoyl-ACP:NAD+ oxidoreductase (A-specific) (rxn05434_c0), EC 1.3.1.0
   NADH + H+ + 6-methyl-trans-oct-2-enoyl-ACP => NAD + 6-methyl-octanoyl-ACP  (cytosol_0)
   Genes: Psychrobacter_sp._S18_bc14__testmultiplegenomes.RAST.CDS.509

176. 5-methyl-3-hydroxy-hexanoyl-ACP hydro-lyase (rxn05386_c0), EC 4.2.1.0
   5-methyl-3-hydroxy-hexanoyl-ACP <=> H2O + 5-methyl-trans-hex-2-enoyl-ACP  (cytosol_0)
   Genes: Psychrobacter_sp._S18_bc14__testmultiplegenomes.RAST.CDS.1323

177. 5-methyl-trans-hex-2-enoyl-ACP:NAD+ oxidoreductase (A-specific) (rxn05439_c0), EC 1.3.1.0
   NADH + H+ + 5-methyl-trans-hex-2-enoyl-ACP => NAD + 5-methyl-hexanoyl-ACP  (cytosol_0)
   Genes: Psychrobacter_sp._S18_bc14__testmultiplegenomes.RAST.CDS.509

178. Branched chain acyl CoA dehydrogenase (rxn02270_c0), EC 1.3.99.12
   FADH2 + Tiglyl-CoA => FAD + H+ + 2-Methylbutyryl-CoA  (cytosol_0)
   Genes: Psychrobacter_sp._S18_bc14__testmultiplegenomes.RAST.CDS.374

179. 7-methyl-3-hydroxy-octanoyl-ACP hydro-lyase (rxn05390_c0), EC 4.2.1.0
   7-methyl-3-hydroxy-octanoyl-ACP <=> H2O + 7-methyl-trans-oct-2-enoyl-ACP  (cytosol_0)
   Genes: Psychrobacter_sp._S18_bc14__testmultiplegenomes.RAST.CDS.1323

180. 7-methyl-trans-oct-2-enoyl-ACP:NAD+ oxidoreductase (A-specific) (rxn05440_c0), EC 1.3.1.0
   NADH + H+ + 7-methyl-trans-oct-2-enoyl-ACP => NAD + 7-methyl-octanoyl-ACP  (cytosol_0)
   Genes: Psychrobacter_sp._S18_bc14__testmultiplegenomes.RAST.CDS.509

181. 12-methyl-trans-tetra-dec-2-enoyl-ACP:NAD+ oxidoreductase (A-specific) (rxn05437_c0), EC 1.3.1.0
   NADH + H+ + 12-methyl-trans-tetra-dec-2-enoyl-ACP => NAD + 12-methyl-tetra-decanoyl-ACP  (cytosol_0)
   Genes: Psychrobacter_sp._S18_bc14__testmultiplegenomes.RAST.CDS.509

182. ATP L selenomethione S adenosyltransferase (rxn03264_c0), EC 2.5.1.6
   H2O + ATP + Selenomethionine => Phosphate + PPi + H+ + Se-Adenosylselenomethionine  (cytosol_0)
   Genes: Psychrobacter_sp._S18_bc14__testmultiplegenomes.RAST.CDS.167

183. NAD kinase (dTTP) (rxn10060_c0), EC 2.7.1.23
   NAD + TTP => NADP + H+ + dTDP  (cytosol_0)
   Genes: Psychrobacter_sp._S18_bc14__testmultiplegenomes.RAST.CDS.1229 or Psychrobacter_sp._S18_bc14__testmultiplegenomes.RAST.CDS.1228

184. methionyl aminopeptidase (rxn12638_c0)
   H2O + gly-pro-L => Glycine + L-Proline  (cytosol_0)
   Genes: Psychrobacter_sp._S18_bc14__testmultiplegenomes.RAST.CDS.3016 or (Psychrobacter_sp._S18_bc14__testmultiplegenomes.RAST.CDS.386 or Psychrobacter_sp._S18_bc14__testmultiplegenomes.RAST.CDS.385) or Psychrobacter_sp._S18_bc14__testmultiplegenomes.RAST.CDS.2406

185. proline oxidase (rxn13741_c0), EC 1.5.1.2
   L-Proline + Ubiquinone-8 => H+ + 1-Pyrroline-5-carboxylate + Ubiquinol-8  (cytosol_0)
   Genes: Psychrobacter_sp._S18_bc14__testmultiplegenomes.RAST.CDS.855 or Psychrobacter_sp._S18_bc14__testmultiplegenomes.RAST.CDS.857 or Psychrobacter_sp._S18_bc14__testmultiplegenomes.RAST.CDS.856 or Psychrobacter_sp._S18_bc14__testmultiplegenomes.RAST.CDS.859 or Psychrobacter_sp._S18_bc14__testmultiplegenomes.RAST.CDS.858

186. FACOAL150(anteiso) (rxn05248_c0), EC 6.2.1.3
   ATP + CoA + fa4 => PPi + AMP + fa4coa  (cytosol_0)
   Genes: Psychrobacter_sp._S18_bc14__testmultiplegenomes.RAST.CDS.769 or Psychrobacter_sp._S18_bc14__testmultiplegenomes.RAST.CDS.1858 or Psychrobacter_sp._S18_bc14__testmultiplegenomes.RAST.CDS.1857 or Psychrobacter_sp._S18_bc14__testmultiplegenomes.RAST.CDS.3395 or Psychrobacter_sp._S18_bc14__testmultiplegenomes.RAST.CDS.767 or Psychrobacter_sp._S18_bc14__testmultiplegenomes.RAST.CDS.768 or Psychrobacter_sp._S18_bc14__testmultiplegenomes.RAST.CDS.2620 or Psychrobacter_sp._S18_bc14__testmultiplegenomes.RAST.CDS.770

187. isopentadecanoyl-Diacylglycerol kinase (rxn10256_c0), EC 2.7.1.107
   ATP + 1,2-Diisopentadecanoyl-sn-glycerol <=> ADP + 1,2-diisopentadecanoyl-sn-glycerol 3-phosphate  (cytosol_0)
   Genes: Psychrobacter_sp._S18_bc14__testmultiplegenomes.RAST.CDS.3374

188. isopentadecanoyl-phosphatidate cytidylyltransferase (rxn10223_c0), EC 2.7.7.41
   CTP + 1,2-diisopentadecanoyl-sn-glycerol 3-phosphate => PPi + H+ + CDP-1,2-diisopentadecanoylglycerol  (cytosol_0)
   Genes: Psychrobacter_sp._S18_bc14__testmultiplegenomes.RAST.CDS.1333

189. 8-methyl-trans-dec-2-enoyl-ACP:NAD+ oxidoreductase (A-specific) (rxn05435_c0), EC 1.3.1.0
   NADH + H+ + 8-methyl-trans-dec-2-enoyl-ACP => NAD + 8-methyl-decanoyl-ACP  (cytosol_0)
   Genes: Psychrobacter_sp._S18_bc14__testmultiplegenomes.RAST.CDS.509

190. diacylglycerol kinase (n-C16:0) (rxn08297_c0), EC 2.7.1.107
   ATP + 1,2-Diacyl-sn-glycerol dihexadecanoyl => ADP + 1,2-dihexadecanoyl-sn-glycerol 3-phosphate  (cytosol_0)
   Genes: Psychrobacter_sp._S18_bc14__testmultiplegenomes.RAST.CDS.3374

191. CDP-diacylglycerol synthetase (n-C16:0) (rxn08309_c0), EC 2.7.7.41
   CTP + 1,2-dihexadecanoyl-sn-glycerol 3-phosphate => PPi + H+ + CDP-1,2-dihexadecanoylglycerol  (cytosol_0)
   Genes: Psychrobacter_sp._S18_bc14__testmultiplegenomes.RAST.CDS.1333

192. 14-methyl-trans-pentadec-2-enoyl-ACP:NAD+ oxidoreductase (A-specific) (rxn05450_c0), EC 1.3.1.0
   NADH + H+ + 14-methyl-trans-pentadec-2-enoyl-ACP => NAD + 14-methyl-pentadecanoyl-ACP  (cytosol_0)
   Genes: Psychrobacter_sp._S18_bc14__testmultiplegenomes.RAST.CDS.509

193. 13-methyl-trans-tetra-dec-2-enoyl-ACP:NAD+ oxidoreductase (A-specific) (rxn05443_c0), EC 1.3.1.0
   NADH + H+ + 13-methyl-trans-tetra-dec-2-enoyl-ACP => NAD + 13-methyl-tetra-decanoyl-ACP  (cytosol_0)
   Genes: Psychrobacter_sp._S18_bc14__testmultiplegenomes.RAST.CDS.509

194. Undecaprenyl-diphospho-N-acetylmuramoyl-(N-acetylglucosamine)- (rxn03406_c0), EC 6.3.1.2
   ATP + NH3 + Undecaprenyl-diphospho-N-acetylmuramoyl-(N-acetylglucosamine)-L-alanyl-D-glutamyl-L-lysyl-D-alanyl-D-alanine => ADP + Phosphate + H+ + Undecaprenyl-diphospho-N-acetylmuramoyl-(N-acetylglucosamine)-L-alanyl-D-glutaminyl-L-lysyl-D-alanyl-D-alanine  (cytosol_0)
   Genes: Psychrobacter_sp._S18_bc14__testmultiplegenomes.RAST.CDS.486 or Psychrobacter_sp._S18_bc14__testmultiplegenomes.RAST.CDS.485

195. 10-methyl-trans-undec-2-enoyl-ACP:NAD+ oxidoreductase (A-specific) (rxn05448_c0), EC 1.3.1.0
   NADH + H+ + 10-methyl-trans-undec-2-enoyl-ACP => NAD + 10-methyl-undecanoyl-ACP  (cytosol_0)
   Genes: Psychrobacter_sp._S18_bc14__testmultiplegenomes.RAST.CDS.509

196. 6-methyl-trans-hept-2-enoyl-ACP:NAD+ oxidoreductase (A-specific) (rxn05446_c0), EC 1.3.1.0
   NADH + H+ + 6-methyl-trans-hept-2-enoyl-ACP => NAD + 6-methyl-heptanoyl-ACP  (cytosol_0)
   Genes: Psychrobacter_sp._S18_bc14__testmultiplegenomes.RAST.CDS.509

197. 11-methyl-3-hydroxy-dodecanoyl-ACP hydro-lyase (rxn05398_c0), EC 4.2.1.0
   11-methyl-3-hydroxy-dodecanoyl-ACP <=> H2O + 11-methyl-trans-dodec-2-enoyl-ACP  (cytosol_0)
   Genes: Psychrobacter_sp._S18_bc14__testmultiplegenomes.RAST.CDS.1323

198. 11-methyl-trans-dodec-2-enoyl-ACP:NAD+ oxidoreductase (A-specific) (rxn05442_c0), EC 1.3.1.0
   NADH + H+ + 11-methyl-trans-dodec-2-enoyl-ACP => NAD + 11-methyl-dodecanoyl-ACP  (cytosol_0)
   Genes: Psychrobacter_sp._S18_bc14__testmultiplegenomes.RAST.CDS.509

199. guanylate kinase (GMP:dATP) (rxn09562_c0)
   H+ + dATP + GMP <=> GDP + dADP  (cytosol_0)
   Genes: Psychrobacter_sp._S18_bc14__testmultiplegenomes.RAST.CDS.1658

200. RNA transcription (rxn13784_c0)
   => RNA transcription  (cytosol_0)
   Genes: Psychrobacter_sp._S18_bc14__testmultiplegenomes.RAST.CDS.3149 and Psychrobacter_sp._S18_bc14__testmultiplegenomes.RAST.CDS.2911 and (Psychrobacter_sp._S18_bc14__testmultiplegenomes.RAST.CDS.1889 or Psychrobacter_sp._S18_bc14__testmultiplegenomes.RAST.CDS.1891 or Psychrobacter_sp._S18_bc14__testmultiplegenomes.RAST.CDS.1887 or Psychrobacter_sp._S18_bc14__testmultiplegenomes.RAST.CDS.1888 or Psychrobacter_sp._S18_bc14__testmultiplegenomes.RAST.CDS.1890) and (Psychrobacter_sp._S18_bc14__testmultiplegenomes.RAST.CDS.1888 or Psychrobacter_sp._S18_bc14__testmultiplegenomes.RAST.CDS.1890 or Psychrobacter_sp._S18_bc14__testmultiplegenomes.RAST.CDS.1889 or Psychrobacter_sp._S18_bc14__testmultiplegenomes.RAST.CDS.1891 or Psychrobacter_sp._S18_bc14__testmultiplegenomes.RAST.CDS.1887) and Psychrobacter_sp._S18_bc14__testmultiplegenomes.RAST.CDS.2438 and Psychrobacter_sp._S18_bc14__testmultiplegenomes.RAST.CDS.2322 and (Psychrobacter_sp._S18_bc14__testmultiplegenomes.RAST.CDS.1623 or Psychrobacter_sp._S18_bc14__testmultiplegenomes.RAST.CDS.1622) and Psychrobacter_sp._S18_bc14__testmultiplegenomes.RAST.CDS.880

201. 3-hydroxyacyl-[acyl-carrier-protein] dehydratase (n-C12:1) (rxn07976_c0), EC 4.2.1.61
   (R)-3-hydroxy-cis-dodec-5-enoyl-[acyl-carrier protein] <=> H2O + trans-3-cis-5-dodecenoyl-[acyl-carrier protein]  (cytosol_0)
   Genes: Psychrobacter_sp._S18_bc14__testmultiplegenomes.RAST.CDS.1323

202. murein D,D-carboxypeptidase (murein5p4p) (periplasm) (rxn08893_c0), EC 3.4.16.4
   H2O + two linked disacharide pentapeptide and tetrapeptide murein units (uncrosslinked, middle of chain) <=> D-Alanine + two linked disacharide tetrapeptide murein units (uncrosslinked, middle of chain)  (cytosol_0)
   Genes: Psychrobacter_sp._S18_bc14__testmultiplegenomes.RAST.CDS.3007 or Psychrobacter_sp._S18_bc14__testmultiplegenomes.RAST.CDS.1391 or Psychrobacter_sp._S18_bc14__testmultiplegenomes.RAST.CDS.1390

203. UDP-N-acetylmuramoyl-L-alanyl-D-gamma-glutamyl-meso-2,6-diaminopimelate-D-alanine L,D-carboxypeptidase (rxn09359_c0)
   H2O + UDP-N-acetylmuramoyl-L-alanyl-D-gamma-glutamyl-meso-2,6-diaminopimelate-D-alanine <=> D-Alanine + UDP-N-acetylmuramoyl-L-alanyl-D-gamma-glutamyl-meso-2-6-diaminopimelate  (cytosol_0)
   Genes: Psychrobacter_sp._S18_bc14__testmultiplegenomes.RAST.CDS.181 or Psychrobacter_sp._S18_bc14__testmultiplegenomes.RAST.CDS.182

204. murein D,D-carboxypeptidase (murein5px4p) (periplasm) (rxn08890_c0), EC 3.4.16.4
   H2O + two disacharide linked murein units, pentapeptide crosslinked tetrapeptide (A2pm->D-ala) (middle of chain) <=> D-Alanine + two disacharide linked murein units, tetrapeptide corsslinked tetrapeptide (A2pm->D-ala) (middle of chain)  (cytosol_0)
   Genes: Psychrobacter_sp._S18_bc14__testmultiplegenomes.RAST.CDS.3007 or Psychrobacter_sp._S18_bc14__testmultiplegenomes.RAST.CDS.1390 or Psychrobacter_sp._S18_bc14__testmultiplegenomes.RAST.CDS.1391

205. 14-methyl-3-hydroxy-hexa-decanoyl-ACP hydro-lyase (rxn05381_c0), EC 4.2.1.0
   14-methyl-3-hydroxy-hexa-decanoyl-ACP <=> H2O + 14-methyl-trans-hexa-dec-2-enoyl-ACP  (cytosol_0)
   Genes: Psychrobacter_sp._S18_bc14__testmultiplegenomes.RAST.CDS.1323

206. 14-methyl-trans-hexa-dec-2-enoyl-ACP:NAD+ oxidoreductase (A-specific) (rxn05438_c0), EC 1.3.1.0
   NADH + H+ + 14-methyl-trans-hexa-dec-2-enoyl-ACP => NAD + 14-methyl-hexa-decanoyl-ACP  (cytosol_0)
   Genes: Psychrobacter_sp._S18_bc14__testmultiplegenomes.RAST.CDS.509

207. aldehyde dehydrogenase (aminoacetaldehyde, NAD) (rxn05735_c0)
   H2O + NAD + Aminoacetaldehyde => NADH + Glycine + 2 H+  (cytosol_0)
   Genes: Psychrobacter_sp._S18_bc14__testmultiplegenomes.RAST.CDS.241 or Psychrobacter_sp._S18_bc14__testmultiplegenomes.RAST.CDS.932 or Psychrobacter_sp._S18_bc14__testmultiplegenomes.RAST.CDS.1432 or Psychrobacter_sp._S18_bc14__testmultiplegenomes.RAST.CDS.354 or Psychrobacter_sp._S18_bc14__testmultiplegenomes.RAST.CDS.355